One subsystem of Lactobacillus plantarum strain 80 (Tjmoutinho/Lactobacillus), a genome-scale metabolic model of Lactiplantibacillus plantarum: 7 reactions and 4 genes.
The model file names no subsystems; reactions are grouped by the subsystem or pathway that their identifiers have in BiGG, VMH, KEGG or MetaCyc, so a group may be only a fragment of its pathway.

reaction | equation | compartment | EC | gene rule | PMID
N6-Acetyl-LL-2,6-diaminoheptanedioate amidohydrolase | H2O + N-acetyl-LL-2,6-diaminopimelate ⇌ Acetate + LL-2,6-Diaminopimelate | cytosol | 3.5.1.47 | 1590_._157_._peg_._768 | -
LL-2,6-Diaminoheptanedioate 2-epimerase | LL-2,6-Diaminopimelate ⇌ meso-2,6-Diaminopimelate | cytosol | 5.1.1.7 | 1590_._157_._peg_._1012 | -
meso-2,6-diaminoheptanedioate carboxy-lyase (L-lysine-forming) | H+ + meso-2,6-Diaminopimelate ⇌ CO2 + L-Lysine | cytosol | 4.1.1.20 | 1590_._157_._peg_._2208 | -
UDP-N-acetylmuramoyl-L-alanyl-D-glutamate:(L)-meso-2,6-diaminoheptanedioate gamma-ligase (ADP-forming) | ATP + meso-2,6-Diaminopimelate + UDP-N-acetylmuramoyl-L-alanyl-D-glutamate → ADP + Phosphate + H+ + UDP-N-acetylmuramoyl-L-alanyl-D-gamma-glutamyl-meso-2-6-diaminopimelate | cytosol | 6.3.2.13 | - | -
UDP-N-acetylmuramoyl-L-alanyl-D-glutamyl-meso-2,6-diaminoheptanedioate:D-alanyl-D-alanine ligase(ADP-forming) | ATP + Ala-Ala + UDP-N-acetylmuramoyl-L-alanyl-D-gamma-glutamyl-meso-2-6-diaminopimelate → ADP + Phosphate + H+ + UDP-N-acetylmuramoyl-L-alanyl-D-glutamyl-6-carboxy-L-lysyl-D-alanyl- D-alanine | cytosol | 6.3.2.10, 6.3.2.15 | - | -
rxn03012 | L-2-Amino-6-oxopimelate → H2O + H+ + tetrahydrodipicolinate | cytosol | 3.5.99.- | - | -
Acetyl-CoA:L-2,3,4,5-tetrahydrodipicolinate N2-acetyltransferase | H2O + Acetyl-CoA + tetrahydrodipicolinate ⇌ CoA + L-2-Acetamido-6-oxopimelate | cytosol | 2.3.1.89 | 1590_._157_._peg_._769 | -

Genes: 1590_._157_._peg_._769, 1590_._157_._peg_._1012, 1590_._157_._peg_._768, 1590_._157_._peg_._2208

Subsystem: Lysine biosynthesis